tarmod2 (hongzhonglu/AlphaGEM): C5-branched dibasic acid metabolism
Organism: Saccharomyces cerevisiae S288C
5 reactions and 7 genes.

1. itaconate-CoA ligase (ADP-forming) (r_0668), EC 6.2.1.5
   ATP + CoA + itaconate <=> ADP + itaconyl-CoA + phosphate  (mitochondrion)
   Genes: A0A1D8PTB5 and Q5A8X6
   Evidence: PMID 9874242

2. spontaneous cis-aconitate(3-) to trans-aconitate (r_1008)
   cis-aconitate <=> trans-aconitate  (mitochondrion)
   Evidence: PMID 11329290

3. spontaneous cis-aconitate(3-) to trans-aconitate (r_1009)
   cis-aconitate <=> trans-aconitate  (cytosol)
   Evidence: PMID 11329290

4. trans-aconitate 3-methyltransferase (r_1046), EC 2.1.1.145
   S-adenosyl-L-methionine + trans-aconitate => (2E)-3-(methoxycarbonyl)pent-2-enedioic acid + S-adenosyl-L-homocysteine  (cytosol)
   Genes: A0A1D8PET9 or A0A1D8PDG0 or A0A1D8PSY8 or A0A1D8PDM3
   Evidence: PMID 15147181

5. 4-hydroxy-4-methyl-2-oxoglutarate pyruvate-lyase (pyruvate-forming) (r_4184), EC 4.1.3.17, 4.1.1.3
   4-hydroxy-4-methyl-2-oxoglutarate <=> 2 pyruvate  (cytosol)
   Genes: Q5AP69
   Note: added after new annotation (PR #142)

Genes: A0A1D8PTB5, Q5A8X6, A0A1D8PET9, A0A1D8PDG0, A0A1D8PSY8, A0A1D8PDM3, Q5AP69